One subsystem of SRR9275002.asm1 (Gibbons-Lab/2021_microbiome_course_data), a genome-scale metabolic model of an organism or community that the file does not name: 4 reactions and 1 gene.
The model file names no subsystems; reactions are grouped by the subsystem or pathway that their identifiers have in BiGG, VMH, KEGG or MetaCyc, so a group may be only a fragment of its pathway.

1. Fatty acid biosynthesis (n-C14:1)
   Dodecanoyl-ACP (n-C12:0ACP) + 2 H+ + Malonyl-[acyl-carrier protein] + NADPH -> Acyl carrier protein + CO2 + H2O + NADP+ + Cis-tetradec-7-enoyl-[acyl-carrier protein] (n-C14:1)  (cytosol)
   MetaNetX MNXR99417

2. B-ketoacyl synthetase (octadecanoate), EC 2.3.1.41
   Acetyl-CoA + 23 H+ + 8 Malonyl CoA + 16 NADPH -> 8 CO2 + 9 CoA + 7 H2O + 16 NADP+ + Octadecanoate (n-C18:0)  (cytosol)
   Genes: k141_46_157
   MetaNetX MNXR100911

3. B-ketoacyl synthetase (n-C18:1)
   Acetyl-CoA + 22 H+ + 8 Malonyl CoA + 15 NADPH -> 8 CO2 + 9 CoA + 7 H2O + 15 NADP+ + Octadecenoate (n-C18:1)  (cytosol)
   Genes: k141_46_157
   MetaNetX MNXR100915

4. B-ketoacyl synthetase (n-C16:1)
   Acetyl-CoA + 19 H+ + 7 Malonyl CoA + 13 NADPH -> 7 CO2 + 8 CoA + 6 H2O + Hexadecenoate (n-C16:1) + 13 NADP+  (cytosol)
   Genes: k141_46_157
   MetaNetX MNXR100923

Subsystem: Fatty acid synthesis